Model Exported from COBRA Toolbox (h-escoffier/MetabolicMediaLibrary): Drug metabolism (part 2 of 5)
Organism: Homo sapiens
573 reactions and 55 genes.

109. efflux of Torasemide-M3 into hepatic vein
   Chloride [extracellular] + Torasemide-M3 [cytoplasm] <=> Chloride [cytoplasm] + Torasemide-M3 [extracellular]
   Evidence: PMID 9474471, 16934049, 10919840
   Note: In healthy volunteers ; patients with normal renal function, approximately 20% of a dose of torasemide is eliminated unchanged in the urine. The high renal clearance of torasemide indicates that the major part of torasemide is secreted by the proximal tubular anion carrier system. Hence, organic anion antiport mechanism has been assumed for hepatocytes. OAT4 located in the kidney, exchanges organic anions (efflux) for chloride (uptake). In another study, authors found that large variation in the renal clearance of torsemide, which was partially explained by genetic variation in the luminally e

110. efflux of Torasemide-M5 into hepatic vein
   Chloride [extracellular] + Torasemide-M5 [cytoplasm] <=> Chloride [cytoplasm] + Torasemide-M5 [extracellular]
   Evidence: PMID 9474471, 16934049, 10919840
   Note: In healthy volunteers ; patients with normal renal function, approximately 20% of a dose of torasemide is eliminated unchanged in the urine. The high renal clearance of torasemide indicates that the major part of torasemide is secreted by the proximal tubular anion carrier system. Hence, organic anion antiport mechanism has been assumed for hepatocytes. OAT4 located in the kidney, exchanges organic anions (efflux) for chloride (uptake). In another study, authors found that large variation in the renal clearance of torsemide, which was partially explained by genetic variation in the luminally e

111. efflux of Torasemide into hepatic vein
   Chloride [extracellular] + Torasemide [cytoplasm] <=> Chloride [cytoplasm] + Torasemide [extracellular]
   Evidence: PMID 9474471, 16934049, 10919840
   Note: In healthy volunteers ; patients with normal renal function, approximately 20% of a dose of torasemide is eliminated unchanged in the urine. The high renal clearance of torasemide indicates that the major part of torasemide is secreted by the proximal tubular anion carrier system. Hence, organic anion antiport mechanism has been assumed for hepatocytes. OAT4 located in the kidney, exchanges organic anions (efflux) for chloride (uptake). In another study, authors found that large variation in the renal clearance of torsemide, which was partially explained by genetic variation in the luminally e

112. uptake of torasemide into enterocytes via antiport
   Bicarbonate [cytoplasm] + Torasemide [extracellular] <=> Bicarbonate [extracellular] + Torasemide [cytoplasm]
   Note: antiport transport for uptake of torasemide has been assumed, since, OATP1B1 mediates hepatic uptake of torasemide in an antipor manner, in exchange of bicarbonate.

113. uptake of 2-hydroxy-atorvastatin-acid into hepatocytes
   Bicarbonate [cytoplasm] + 2-hydroxy-atorvastatin-acid / ortho-hydroxy-atorvastatin acid [extracellular] <=> Bicarbonate [extracellular] + 2-hydroxy-atorvastatin-acid / ortho-hydroxy-atorvastatin acid [cytoplasm]
   Genes: SLCO1B1 or SLCO2B1

114. conversion of 2-hydroxy-atorvastatin-acid to its lactone form in hepatocytes
   ATP + 2-hydroxy-atorvastatin-acid / ortho-hydroxy-atorvastatin acid => AMP + Diphosphate + 2-hydroxy-atorvastatin-lactone / ortho-hydroxy-atorvastatin lactone  (cytoplasm)
   Evidence: PMID 11038166, 14531725, 11950779
   Note: interconversion of lactone ; acid forms of atorvastatin.

115. conversion of 2-hydroxy-atorvastatin-lactone to its acid form in hepatocytes, EC 3.1.1.2
   H2O + 2-hydroxy-atorvastatin-lactone / ortho-hydroxy-atorvastatin lactone => H+ + 2-hydroxy-atorvastatin-acid / ortho-hydroxy-atorvastatin acid  (cytoplasm)
   Genes: PON3
   Evidence: PMID 11038166, 14531725, 11950779
   Note: interconversion of lactone ; acid forms of atorvastatin.

116. efflux of 2-hydroxy-atorvastatin-acid into bile
   H2O [cytoplasm] + ATP [cytoplasm] + 2-hydroxy-atorvastatin-acid / ortho-hydroxy-atorvastatin acid [cytoplasm] => H+ [cytoplasm] + ADP [cytoplasm] + Orthophosphate [cytoplasm] + 2-hydroxy-atorvastatin-acid / ortho-hydroxy-atorvastatin acid [extracellular]
   Genes: ABCC2 or ABCB1
   Evidence: PMID 17470524, 16258024
   Note: biliary route was the major route of atorvastatin ; its metabolites. 1% od orally administered atorvastatin was excreted in urine. Renal route is a minor route of elemination of atorvastatin ; its metabolites. ABCC2 aids in canalicular transport of this drug ; its metabolites.

117. efflux of 2-hydroxy-atorvastatin-acid into portal blood
   2-hydroxy-atorvastatin-acid / ortho-hydroxy-atorvastatin acid [cytoplasm] <=> 2-hydroxy-atorvastatin-acid / ortho-hydroxy-atorvastatin acid [extracellular]

118. 2HATVACIDitr
   2-hydroxy-atorvastatin-acid / ortho-hydroxy-atorvastatin acid [endoplasmic_reticulum] <=> 2-hydroxy-atorvastatin-acid / ortho-hydroxy-atorvastatin acid [cytoplasm]

119. efflux of 2-hydroxy-atorvastatin-lactone into bile
   H2O [cytoplasm] + ATP [cytoplasm] + 2-hydroxy-atorvastatin-lactone / ortho-hydroxy-atorvastatin lactone [cytoplasm] => H+ [cytoplasm] + ADP [cytoplasm] + Orthophosphate [cytoplasm] + 2-hydroxy-atorvastatin-lactone / ortho-hydroxy-atorvastatin lactone [extracellular]
   Genes: ABCC2 or ABCB1
   Evidence: PMID 17470524, 16258024
   Note: biliary route was the major route of atorvastatin ; its metabolites. 1% od orally administered atorvastatin was excreted in urine. Renal route is a minor route of elemination of atorvastatin ; its metabolites. ABCC2 aids in canalicular transport of this drug ; its metabolites.

120. efflux of 2-hydroxy-atorvastatin-lactone into portal blood
   2-hydroxy-atorvastatin-lactone / ortho-hydroxy-atorvastatin lactone [cytoplasm] <=> 2-hydroxy-atorvastatin-lactone / ortho-hydroxy-atorvastatin lactone [extracellular]

121. uptake of 2-hydroxy-atorvastatin-lactone into hepatocytes
   Bicarbonate [cytoplasm] + 2-hydroxy-atorvastatin-lactone / ortho-hydroxy-atorvastatin lactone [extracellular] <=> Bicarbonate [extracellular] + 2-hydroxy-atorvastatin-lactone / ortho-hydroxy-atorvastatin lactone [cytoplasm]
   Genes: SLCO1B1 or SLCO2B1

122. uptake of 3-alpha-5-beta-dihydroxy pravastatin by hepatocytes
   Bicarbonate [cytoplasm] + 3'-alpha,5'beta-dihydroxy-pravastatin / 3'-alpha5'beta6'beta-trihydroxy pravastatin [extracellular] <=> Bicarbonate [extracellular] + 3'-alpha,5'beta-dihydroxy-pravastatin / 3'-alpha5'beta6'beta-trihydroxy pravastatin [cytoplasm]
   Genes: SLCO1B1 or SLCO2B1
   Evidence: PMID 17177112
   Note: Pravastatin ; several other statins are actively transported from the portal blood into hepatocytes by the uptake transporter OATP1B1. Transporters that may play a limited role in the disposition of pravastatin include the uptake transporters OATP2B1 [previously known as OATP-B (SLCO2B1)].

123. 3-alpha-5-beta-dihydroxy pravastatin exit into portal blood
   3'-alpha,5'beta-dihydroxy-pravastatin / 3'-alpha5'beta6'beta-trihydroxy pravastatin [cytoplasm] <=> 3'-alpha,5'beta-dihydroxy-pravastatin / 3'-alpha5'beta6'beta-trihydroxy pravastatin [extracellular]
   Evidence: PMID 11192473
   Note: transporter not identified, based on physiological evidence

124. 35DHPVSitr
   3'-alpha,5'beta-dihydroxy-pravastatin / 3'-alpha5'beta6'beta-trihydroxy pravastatin [endoplasmic_reticulum] <=> 3'-alpha,5'beta-dihydroxy-pravastatin / 3'-alpha5'beta6'beta-trihydroxy pravastatin [cytoplasm]

125. uptake of 3-hydroxy pravastatin by hepatocytes
   Bicarbonate [cytoplasm] + 3'-S-hydroxy-pravastatin [extracellular] <=> Bicarbonate [extracellular] + 3'-S-hydroxy-pravastatin [cytoplasm]
   Genes: SLCO1B1 or SLCO2B1
   Evidence: PMID 17177112
   Note: Pravastatin ; several other statins are actively transported from the portal blood into hepatocytes by the uptake transporter OATP1B1. Transporters that may play a limited role in the disposition of pravastatin include the uptake transporters OATP2B1 [previously known as OATP-B (SLCO2B1)].

126. efflux of 3-S-hydroxy-pravastatin into bile
   H2O [cytoplasm] + ATP [cytoplasm] + 3'-S-hydroxy-pravastatin [cytoplasm] => H+ [cytoplasm] + ADP [cytoplasm] + Orthophosphate [cytoplasm] + 3'-S-hydroxy-pravastatin [extracellular]
   Genes: ABCC2 or ABCG2 or ABCB11

127. 3-hydroxy pravastatin exit into portal blood
   3'-S-hydroxy-pravastatin [cytoplasm] <=> 3'-S-hydroxy-pravastatin [extracellular]
   Evidence: PMID 11192473
   Note: transporter not identified, based on physiological evidence

128. 3HPVSitr
   3'-S-hydroxy-pravastatin [endoplasmic_reticulum] <=> 3'-S-hydroxy-pravastatin [cytoplasm]

129. 3HPVSCOAhc
   ATP + CoA + 3'-S-hydroxy-pravastatin => AMP + Diphosphate + 3'-S-hydroxy-pravastatin-CoA  (cytoplasm)

130. 3HPVSCOAitm
   3'-S-hydroxy-pravastatin-CoA [mitochondrion] <=> 3'-S-hydroxy-pravastatin-CoA [cytoplasm]

131. 3HPVSCOAitx
   3'-S-hydroxy-pravastatin-CoA [cytoplasm] <=> 3'-S-hydroxy-pravastatin-CoA [peroxisome]

132. beta oxidation of 3-S-hydroxy-pravastatin-CoA to tetranor-CoA in hepatocytes, peroxisomes, EC 1.3.3.6, 4.2.1.17, 1.1.1.35, 2.3.1.16
   2 NAD+ + 2 CoA + Oxygen + 2 H2O + 3'-S-hydroxy-pravastatin-CoA => 2 H+ + 2 NADH + 2 Acetyl Coenzyme A + 2 Hydrogen Peroxide + 3'-S-hydroxy-pravastatin-tetranor-CoA  (peroxisome)
   Genes: ACOX1 or EHHADH or HSD17B4 or ACAA1

133. uptake of 3-alpha-iso-pravastatin by hepatocytes
   Bicarbonate [cytoplasm] + 3-alpha-iso-pravastatin [extracellular] <=> Bicarbonate [extracellular] + 3-alpha-iso-pravastatin [cytoplasm]
   Genes: SLCO1B1 or SLCO2B1
   Evidence: PMID 17177112
   Note: Pravastatin ; several other statins are actively transported from the portal blood into hepatocytes by the uptake transporter OATP1B1. Transporters that may play a limited role in the disposition of pravastatin include the uptake transporters OATP2B1 [previously known as OATP-B (SLCO2B1)].

134. efflux of 3-alpha-iso-pravastatin into bile
   H2O [cytoplasm] + ATP [cytoplasm] + 3-alpha-iso-pravastatin [cytoplasm] => H+ [cytoplasm] + ADP [cytoplasm] + Orthophosphate [cytoplasm] + 3-alpha-iso-pravastatin [extracellular]
   Genes: ABCC2 or ABCG2 or ABCB11

135. 3-alpha-iso-pravastatin exit into portal blood
   3-alpha-iso-pravastatin [cytoplasm] <=> 3-alpha-iso-pravastatin [extracellular]
   Evidence: PMID 11192473
   Note: transporter not identified, based on physiological evidence

136. 3ISPVSitr
   3-alpha-iso-pravastatin [endoplasmic_reticulum] <=> 3-alpha-iso-pravastatin [cytoplasm]

137. uptake of 4-hydroxy-atorvastatin-acid into hepatocytes
   Bicarbonate [cytoplasm] + 4-hydroxy-atorvastatin-acid / para-hydroxy-atorvastatin acid [extracellular] <=> Bicarbonate [extracellular] + 4-hydroxy-atorvastatin-acid / para-hydroxy-atorvastatin acid [cytoplasm]
   Genes: SLCO1B1 or SLCO2B1

138. efflux of 4-hydroxy-atorvastatin-acid into bile
   H2O [cytoplasm] + ATP [cytoplasm] + 4-hydroxy-atorvastatin-acid / para-hydroxy-atorvastatin acid [cytoplasm] => H+ [cytoplasm] + ADP [cytoplasm] + Orthophosphate [cytoplasm] + 4-hydroxy-atorvastatin-acid / para-hydroxy-atorvastatin acid [extracellular]
   Genes: ABCC2 or ABCB1
   Evidence: PMID 17470524, 16258024
   Note: biliary route was the major route of atorvastatin ; its metabolites. 1% od orally administered atorvastatin was excreted in urine. Renal route is a minor route of elemination of atorvastatin ; its metabolites. ABCC2 aids in canalicular transport of this drug ; its metabolites.

139. efflux of 4-hydroxy-atorvastatin-acid into portal blood
   4-hydroxy-atorvastatin-acid / para-hydroxy-atorvastatin acid [cytoplasm] <=> 4-hydroxy-atorvastatin-acid / para-hydroxy-atorvastatin acid [extracellular]

140. conversion of 4-hydroxy-atorvastatin-lactone to its acid form in hepatocytes
   ATP + 4-hydroxy-atorvastatin-acid / para-hydroxy-atorvastatin acid => AMP + Diphosphate + 4-hydroxy-atorvastatin-lactone / para-hydroxy-atorvastatin lactone  (cytoplasm)
   Evidence: PMID 11038166, 14531725, 11950779
   Note: interconversion of lactone ; acid forms of atorvastatin.

141. conversion of 4-hydroxy-atorvastatin-lactone to its acid form in hepatocytes, EC 3.1.1.2
   H2O + 4-hydroxy-atorvastatin-lactone / para-hydroxy-atorvastatin lactone => H+ + 4-hydroxy-atorvastatin-acid / para-hydroxy-atorvastatin acid  (cytoplasm)
   Genes: PON3
   Evidence: PMID 11038166, 14531725, 11950779
   Note: interconversion of lactone ; acid forms of atorvastatin.

142. 4HATVACIDitr
   4-hydroxy-atorvastatin-acid / para-hydroxy-atorvastatin acid [endoplasmic_reticulum] <=> 4-hydroxy-atorvastatin-acid / para-hydroxy-atorvastatin acid [cytoplasm]

143. efflux of 4-hydroxy-atorvastatin-lactone into bile
   H2O [cytoplasm] + ATP [cytoplasm] + 4-hydroxy-atorvastatin-lactone / para-hydroxy-atorvastatin lactone [cytoplasm] => H+ [cytoplasm] + ADP [cytoplasm] + Orthophosphate [cytoplasm] + 4-hydroxy-atorvastatin-lactone / para-hydroxy-atorvastatin lactone [extracellular]
   Genes: ABCC2 or ABCB1
   Evidence: PMID 17470524, 16258024
   Note: biliary route was the major route of atorvastatin ; its metabolites. 1% od orally administered atorvastatin was excreted in urine. Renal route is a minor route of elemination of atorvastatin ; its metabolites. ABCC2 aids in canalicular transport of this drug ; its metabolites.

144. efflux of 4-hydroxy-atorvastatin-lactone into portal blood
   4-hydroxy-atorvastatin-lactone / para-hydroxy-atorvastatin lactone [cytoplasm] <=> 4-hydroxy-atorvastatin-lactone / para-hydroxy-atorvastatin lactone [extracellular]

145. uptake of 4-hydroxy-atorvastatin-lactone into hepatocytes
   Bicarbonate [cytoplasm] + 4-hydroxy-atorvastatin-lactone / para-hydroxy-atorvastatin lactone [extracellular] <=> Bicarbonate [extracellular] + 4-hydroxy-atorvastatin-lactone / para-hydroxy-atorvastatin lactone [cytoplasm]
   Genes: SLCO1B1 or SLCO2B1

146. 4HATVLACitr
   4-hydroxy-atorvastatin-lactone / para-hydroxy-atorvastatin lactone [endoplasmic_reticulum] <=> 4-hydroxy-atorvastatin-lactone / para-hydroxy-atorvastatin lactone [cytoplasm]

147. uptake of 6-epi-pravastatin by hepatocytes
   Bicarbonate [cytoplasm] + 6-epipravastatin [extracellular] <=> Bicarbonate [extracellular] + 6-epipravastatin [cytoplasm]
   Genes: SLCO1B1 or SLCO2B1
   Evidence: PMID 17177112
   Note: Pravastatin ; several other statins are actively transported from the portal blood into hepatocytes by the uptake transporter OATP1B1. Transporters that may play a limited role in the disposition of pravastatin include the uptake transporters OATP2B1 [previously known as OATP-B (SLCO2B1)].

148. efflux of 6-epipravastatin into bile
   H2O [cytoplasm] + ATP [cytoplasm] + 6-epipravastatin [cytoplasm] => H+ [cytoplasm] + ADP [cytoplasm] + Orthophosphate [cytoplasm] + 6-epipravastatin [extracellular]
   Genes: ABCC2 or ABCG2 or ABCB11

149. 6-epi-pravastatin exit into portal blood
   6-epipravastatin [cytoplasm] <=> 6-epipravastatin [extracellular]
   Evidence: PMID 11192473
   Note: transporter not identified, based on physiological evidence

150. uptake of atorvastatin by enterocytes
   Bicarbonate [cytoplasm] + atorvastatin-acid [extracellular] <=> Bicarbonate [extracellular] + atorvastatin-acid [cytoplasm]
   Genes: SLCO2B1
   Evidence: PMID 21710988
   Note: OATP2B1 expressed at the apical surface of enterocytes mediates uptake of atrovastatin. The transporter is an organic anion antiporter.

151. uptake of atorvastatin by enterocytes by MCT1
   H+ [extracellular] + atorvastatin-acid [extracellular] <=> H+ [cytoplasm] + atorvastatin-acid [cytoplasm]
   Genes: SLC16A1

152. passive diffusion of atorvastatin into enterocytes
   atorvastatin-acid [extracellular] <=> atorvastatin-acid [cytoplasm]
   Evidence: PMID 21710988, 14531725

153. efflux of atorvastatin acid by P-gp from the enterocytes into lumen, EC 3.6.3.44
   H2O [cytoplasm] + ATP [cytoplasm] + atorvastatin-acid [cytoplasm] => H+ [cytoplasm] + ADP [cytoplasm] + Orthophosphate [cytoplasm] + atorvastatin-acid [extracellular]
   Genes: ABCB1
   Evidence: PMID 10751037, 15616150
   Note: Wu et al showed that atorvastatin was secreted across the apical surface of Caco-2 cell monolayers via P-glycoprotein-mediated efflux.

154. lactonization of atorvastatin in hepatocytes
   ATP + atorvastatin-acid => AMP + Diphosphate + atorvastatin-lactone  (cytoplasm)
   Evidence: PMID 11038166, 14531725, 11950779
   Note: interconversion of lactone ; acid forms of atorvastatin.

155. conversion of lactone to acid form of atorvastatin in hepatocytes, EC 3.1.1.2
   H2O + atorvastatin-lactone => H+ + atorvastatin-acid  (cytoplasm)
   Genes: PON3
   Evidence: PMID 11038166, 14531725, 11950779
   Note: interconversion of lactone ; acid forms of atorvastatin.

156. ATVACIDitr
   atorvastatin-acid [cytoplasm] <=> atorvastatin-acid [endoplasmic_reticulum]

157. oxidation of atorvastatin acid to 2-hydroxy-atorvastatin-acid in hepatocytes, EC 1.14.13.-, 1.14.14.1
   Oxygen + H+ + NADPH + atorvastatin-acid => H2O + NADP+ + 2-hydroxy-atorvastatin-acid / ortho-hydroxy-atorvastatin acid  (endoplasmic_reticulum)
   Genes: CYP3A4 or CYP3A5 or CYP2C8

158. glucuronidation of 2-hydroxy-atorvastatin-acid in hepatocytes, EC 2.4.1.17
   Uridine-5'-Diphosphate-Glucuronate + 2-hydroxy-atorvastatin-acid / ortho-hydroxy-atorvastatin acid => Uridine Diphosphate + 2-hydroxy-atorvastatin-acyl-glucuronide  (endoplasmic_reticulum)
   Genes: UGT1A3 or UGT1A4
   Evidence: PMID 17470524, 16258024
   Note: biliary route was the major route of atorvastatin ; its metabolites. 1% od orally administered atorvastatin was excreted in urine. Renal route is a minor route of elemination of atorvastatin ; its metabolites. ABCC2 aids in canalicular transport of this drug ; its metabolites.

159. 2HATVACIDGLUCitr
   2-hydroxy-atorvastatin-acyl-glucuronide [endoplasmic_reticulum] <=> 2-hydroxy-atorvastatin-acyl-glucuronide [cytoplasm]

160. efflux of 2-hydroxy-atorvastatin-acyl-glucuronide into bile
   H2O [cytoplasm] + ATP [cytoplasm] + 2-hydroxy-atorvastatin-acyl-glucuronide [cytoplasm] => H+ [cytoplasm] + ADP [cytoplasm] + Orthophosphate [cytoplasm] + 2-hydroxy-atorvastatin-acyl-glucuronide [extracellular]
   Genes: ABCC2 or ABCB1
   Evidence: PMID 17470524, 16258024
   Note: biliary route was the major route of atorvastatin ; its metabolites. 1% od orally administered atorvastatin was excreted in urine. Renal route is a minor route of elemination of atorvastatin ; its metabolites. ABCC2 aids in canalicular transport of this drug ; its metabolites. Glucuronidated metabolites were found in the bile of t-tube drainage patients.

161. oxidation of atorvastatin acid to 4-hydroxy-atorvastatin-acid in hepatocytes, EC 1.14.13.-, 1.14.14.1
   Oxygen + H+ + NADPH + atorvastatin-acid => H2O + NADP+ + 4-hydroxy-atorvastatin-acid / para-hydroxy-atorvastatin acid  (endoplasmic_reticulum)
   Genes: CYP3A4 or CYP3A5 or CYP2C8

162. glucuronidation of atorvastatin to atorvastatin acyl glucuronide (G2) in hepatocytes, EC 2.4.1.17
   Uridine-5'-Diphosphate-Glucuronate + atorvastatin-acid => Uridine Diphosphate + atorvastatin-acyl-glucuronide / G2  (endoplasmic_reticulum)
   Genes: UGT1A3 or UGT1A4 or UGT1A1 or UGT1A8 or UGT2B7

163. spontaneous conversion of glucuronide (G2) to lactone form of atorvastatin
   atorvastatin-acyl-glucuronide / G2 => D-Glucuronate + atorvastatin-lactone  (endoplasmic_reticulum)

164. oxidation of atorvastatin lactone to 2-hydroxy-atorvastatin-lactone in hepatocytes, EC 1.14.13.-, 1.14.14.1
   Oxygen + H+ + NADPH + atorvastatin-lactone => H2O + NADP+ + 2-hydroxy-atorvastatin-lactone / ortho-hydroxy-atorvastatin lactone  (endoplasmic_reticulum)
   Genes: CYP3A4 or CYP3A5

165. glucuronidation of 2-hydroxy-atorvastatin-lactone in hepatocytes, EC 2.4.1.17
   Uridine-5'-Diphosphate-Glucuronate + 2-hydroxy-atorvastatin-lactone / ortho-hydroxy-atorvastatin lactone => H+ + Uridine Diphosphate + 2-hydroxy-atorvastatin-lactone-glucuronide  (endoplasmic_reticulum)
   Genes: UGT1A3 or UGT1A4
   Evidence: PMID 17470524, 16258024
   Note: biliary route was the major route of atorvastatin ; its metabolites. 1% od orally administered atorvastatin was excreted in urine. Renal route is a minor route of elemination of atorvastatin ; its metabolites. ABCC2 aids in canalicular transport of this drug ; its metabolites. One proton added to product side for element ; charge balance.

166. 2HATVLACGLUCitr
   2-hydroxy-atorvastatin-lactone-glucuronide [endoplasmic_reticulum] <=> 2-hydroxy-atorvastatin-lactone-glucuronide [cytoplasm]

167. efflux of 2-hydroxy-atorvastatin-lactone-glucuronide into bile
   H2O [cytoplasm] + ATP [cytoplasm] + 2-hydroxy-atorvastatin-lactone-glucuronide [cytoplasm] => H+ [cytoplasm] + ADP [cytoplasm] + Orthophosphate [cytoplasm] + 2-hydroxy-atorvastatin-lactone-glucuronide [extracellular]
   Genes: ABCC2 or ABCB1
   Evidence: PMID 17470524, 16258024
   Note: biliary route was the major route of atorvastatin ; its metabolites. 1% od orally administered atorvastatin was excreted in urine. Renal route is a minor route of elemination of atorvastatin ; its metabolites. ABCC2 aids in canalicular transport of this drug ; its metabolites. Glucuronidated metabolites were found in the bile of t-tube drainage patients.

168. oxidation of atorvastatin lactone to 4-hydroxy-atorvastatin-lactone in hepatocytes, EC 1.14.13.-, 1.14.14.1
   Oxygen + H+ + NADPH + atorvastatin-lactone => H2O + NADP+ + 4-hydroxy-atorvastatin-lactone / para-hydroxy-atorvastatin lactone  (endoplasmic_reticulum)
   Genes: CYP3A4 or CYP3A5

169. glucuronidation of atorvastatin lactone to atorvastain lactone ether glucuronide (G3) in hepatocytes, EC 2.4.1.17
   Uridine-5'-Diphosphate-Glucuronate + atorvastatin-lactone => H+ + Uridine Diphosphate + atorvastatin-lactone-ether-glucuronide / G3  (endoplasmic_reticulum)
   Genes: UGT1A3 or UGT1A4 or UGT1A1 or UGT1A8 or UGT2B7

170. spontaneous conversion of atorvastain lactone ether glucuronide (G3) to atorvastatin-lactone in hepatocytes
   H2O + atorvastatin-lactone-ether-glucuronide / G3 => D-Glucuronate + atorvastatin-lactone  (endoplasmic_reticulum)

171. ATVLACitr
   atorvastatin-lactone [cytoplasm] <=> atorvastatin-lactone [endoplasmic_reticulum]

172. glucuronidation of atorvastatin to atorvastatin ether glucuronide (G1) in hepatocytes, EC 2.4.1.17
   2 Uridine-5'-Diphosphate-Glucuronate + atorvastatin-acid => 2 H+ + 2 Uridine Diphosphate + atorvastatin-ether-glucuronide -G1  (endoplasmic_reticulum)
   Genes: UGT1A3 or UGT1A4 or UGT1A9

173. spontaneous conversion of atorvastatin ether glucuronide (G1) to atorvastatin-acid
   2 H2O + atorvastatin-ether-glucuronide -G1 => 2 D-Glucuronate + atorvastatin-acid  (endoplasmic_reticulum)

174. uptake of atorvastatin-lactone into hepatocytes
   Bicarbonate [cytoplasm] + atorvastatin-lactone [extracellular] <=> Bicarbonate [extracellular] + atorvastatin-lactone [cytoplasm]
   Genes: SLCO1B1 or SLCO2B1

175. passive diffusion of atorvastatin lactone into hepatocytes
   atorvastatin-lactone [extracellular] <=> atorvastatin-lactone [cytoplasm]
   Evidence: PMID 21710988, 14531725

176. efflux of atorvastatin lactone by P-gp from the enterocytes into lumen, EC 3.6.3.44
   H2O [cytoplasm] + ATP [cytoplasm] + atorvastatin-lactone [cytoplasm] => H+ [cytoplasm] + ADP [cytoplasm] + Orthophosphate [cytoplasm] + atorvastatin-lactone [extracellular]
   Genes: ABCB1
   Evidence: PMID 15616150
   Note: Bogman et al. (2001) confirmed that simvastatin, lovastatin, ; atorvastatin were P-glycoprotein inhibitors, whereas pravastatin was not. The lactone form of all three statins (i.e., atorvastatin, lovastatin, ; simvastatin) exhibited more potent P-glycoprotein inhibition compared with their corresponding acid forms. The IC50 values were similar among the three lactones ; up to 10-fold lower compared with their acid form. Pravastatin (acid form only), although much more hydrophilic compared with other three statins in the acid form, showed similar weak inhibition.

177. cerivastatin uptake by hepatocytes
   Bicarbonate [cytoplasm] + cerivastatin [extracellular] <=> Bicarbonate [extracellular] + cerivastatin [cytoplasm]
   Genes: SLCO1B1
   Evidence: PMID 20516252
   Note: OATP1B1, an organic anion antiporter, responsible for cerivastatin uptake by the hepatocytes.

178. efflux of cerivastatin by P-gp or BCRP from the enterocytes into lumen, EC 3.6.3.44
   H2O [cytoplasm] + ATP [cytoplasm] + cerivastatin [cytoplasm] => H+ [cytoplasm] + ADP [cytoplasm] + Orthophosphate [cytoplasm] + cerivastatin [extracellular]
   Genes: ABCB1 or ABCG2

179. cerivastatin uptake by hepatocytes by active transport
   H2O [cytoplasm] + ATP [cytoplasm] + cerivastatin [extracellular] => H+ [cytoplasm] + ADP [cytoplasm] + Orthophosphate [cytoplasm] + cerivastatin [cytoplasm]
   Evidence: PMID 10976657
   Note: The observed high liver enrichment of cerivastatin can be explained by an active transport mechanism for hepatic uptake.

180. cerivastatin uptake by enterocytes
   cerivastatin [extracellular] <=> cerivastatin [cytoplasm]
   Evidence: PMID 10976657
   Note: transporter not identified, based on physiological evidence

181. CRVSitr
   cerivastatin [cytoplasm] <=> cerivastatin [endoplasmic_reticulum]

182. demethylation of cerivastatin to M1 in hepatocytes, EC 1.14.14.1, 1.14.13.-
   S-Adenosyl-L-Homocysteine + Oxygen + 2 H+ + NADPH + cerivastatin => S-Adenosyl-L-Methionine + NADP+ + Hydrogen Peroxide + cerivastatin-M1  (endoplasmic_reticulum)
   Genes: CYP2C8 or CYP3A4
   Evidence: PMID 12433802, 9172950, 10976657, 20739906, 9804052, 11129127
   Note: The formation of M-23 was predominantly mediated by CYP2C8, whereas both CYP2C8 ; CYP3A4 catalyzed the formation of M-1. The HMG-CoA reductase inhibitory activity of the metabolites M-1, M-23 ; M-24 is similar to that of the parent drug, ; contributes 20 to 25%of totalHMG-CoAreductase inhibitory activity in plasma. CH2O not accounted for in product side, hence, methyl group acceptor (SAH) ; donor (SAM) added, additionally, h2o2 added instead of water for element balance.

183. spontaneous conversion of glucuronide to cerivastatin-M22 in hepatocytes
   S-Adenosyl-L-Methionine + cerivastatin-M1-glucuronide => S-Adenosyl-L-Homocysteine + H+ + D-Glucuronate + cerivastatin-M22  (endoplasmic_reticulum)

184. demethylation of 13-O-desmethyl-tacrolimus to 13,31-O-Didesmethyl-tacrolimus in hepatocytes
   S-Adenosyl-L-Homocysteine + H+ + 13-O-desmethyl tacrolimus, 13-DMT or M-I => S-Adenosyl-L-Methionine + 13,31-O-Didesmethyl-tacrolimus  (endoplasmic_reticulum)

185. 13HTACRitr
   13,31-O-Didesmethyl-tacrolimus [endoplasmic_reticulum] <=> 13,31-O-Didesmethyl-tacrolimus [cytoplasm]

186. efflux of 13,31-O-Didesmethyl-tacrolimus into bile
   H2O [cytoplasm] + ATP [cytoplasm] + 13,31-O-Didesmethyl-tacrolimus [cytoplasm] => H+ [cytoplasm] + ADP [cytoplasm] + Orthophosphate [cytoplasm] + 13,31-O-Didesmethyl-tacrolimus [extracellular]
   Evidence: PMID 10348790, 17965516, 12190331, 7534100
   Note: During an 11-day period, 78 to 95% of the oral dose was excreted predominantly in the feces (urinary excretion accounted for less than 3% of total radioactivity). In both urine ; feces, only trace amounts of unchanged drug were detected (0.3 ; 0.5%, respectively) indicating extensive metabolism. These data indicate that bile is the principal route of elimination. Renal clearance accounts for less than 1% of the total body clearance, suggesting that renal impairment is unlikely to affect the disposition of tacrolimus. The metabolites found in blood were demethyl-tacrolimus ; demethyl-hydroxy-ta

187. exit of 13,31-O-Didesmethyl-tacrolimus into hepatic vein
   13,31-O-Didesmethyl-tacrolimus [cytoplasm] => 13,31-O-Didesmethyl-tacrolimus [extracellular]
   Evidence: PMID 10348790, 17965516, 12190331, 7534100
   Note: During an 11-day period, 78 to 95% of the oral dose was excreted predominantly in the feces (urinary excretion accounted for less than 3% of total radioactivity). In both urine ; feces, only trace amounts of unchanged drug were detected (0.3 ; 0.5%, respectively) indicating extensive metabolism. These data indicate that bile is the principal route of elimination. Renal clearance accounts for less than 1% of the total body clearance, suggesting that renal impairment is unlikely to affect the disposition of tacrolimus. The metabolites found in blood were demethyl-tacrolimus ; demethyl-hydroxy-ta

188. spontaneous conversion of glucuronide to cerivastatin-M31 in hepatocytes
   S-Adenosyl-L-Methionine + cerivastatin-M23-glucuronide => S-Adenosyl-L-Homocysteine + H+ + D-Glucuronate + cerivastatin-M31  (endoplasmic_reticulum)

189. demethylation of 31-O-desmethyl-tacrolimus to 13,31-O-Didesmethyl-tacrolimus in hepatocytes
   S-Adenosyl-L-Homocysteine + H+ + 31-DMT or M-II, 31-O-desmethyl tacrolimus => S-Adenosyl-L-Methionine + 13,31-O-Didesmethyl-tacrolimus  (endoplasmic_reticulum)

190. TMACMPhr
   Oxygen + S-Adenosyl-L-Methionine + H+ + NADPH + NAPQI + 3'-Phosphoadenylyl Sulfate => S-Adenosyl-L-Homocysteine + H2O + NADP+ + thiomethyl-conjugate-acetaminophen + Adenosine 3,5-Bismonophosphate  (endoplasmic_reticulum)

191. demthylation of tacrolimus to 13-O-desmethyl tacrolimus in hepatocytes
   S-Adenosyl-L-Homocysteine + H+ + Tacrolimus => S-Adenosyl-L-Methionine + 13-O-desmethyl tacrolimus, 13-DMT or M-I  (endoplasmic_reticulum)
   Evidence: PMID 16501005, 12190331, 7536652, 1382896
   Note: Cytochrome P450 3A (CYP3A) is the subfamily of P450 isoforms responsible for the metabolism of tacrolimus (Sattler et al., 1992; Bader et al., 2000). Four primary metabolites ; four secondary metabolites have been identified in liver microsomal incubations (Iwasaki et al., 1993, 1995). The primary metabolites, which account for most of the metabolic clearance of tacrolimus, are 13-O-desmethyl tacrolimus (13-DMT or M-I), 15-O-desmethyl tacrolimus (15-DMT or M-III), 31-O-desmethyl tacrolimus (31-DMT or M-II), ; 12-hydroxy tacrolimus (12-HT or M-VI).

192. demthylation of 13-O-desmethyl tacrolimus to 13,15-O-didesmethyl tacrolimus in hepatocytes
   S-Adenosyl-L-Homocysteine + H+ + 13-O-desmethyl tacrolimus, 13-DMT or M-I => S-Adenosyl-L-Methionine + 13,15-O-didesmethyl tacrolimus  (endoplasmic_reticulum)

193. 1513TACRitr
   13,15-O-didesmethyl tacrolimus [endoplasmic_reticulum] <=> 13,15-O-didesmethyl tacrolimus [cytoplasm]

194. efflux of 13,15-O-didesmethyl tacrolimus into intestinal lumen by ABC transporter
   H2O [cytoplasm] + ATP [cytoplasm] + 13,15-O-didesmethyl tacrolimus [cytoplasm] => H+ [cytoplasm] + ADP [cytoplasm] + Orthophosphate [cytoplasm] + 13,15-O-didesmethyl tacrolimus [extracellular]
   Evidence: PMID 12190331
   Note: The metabolites of tacrolimus are better substrates of another active transporter than the parent, thus avoiding inhibition of metabolite efflux by the high concentrations of the parent drug.

195. exit of 13,15-O-didesmethyl tacrolimus into portal blood
   13,15-O-didesmethyl tacrolimus [cytoplasm] <=> 13,15-O-didesmethyl tacrolimus [extracellular]
   Evidence: PMID 12676880, 8732283, 12676880
   Note: Tacrolimus is a drug with high permeability to the intestinal membrane ; the low oral dose, its absorption is considered to complete quickly in the upper intestine after oral administration. The authors have shown that tacrolimus is an intrinsically high-permeability drug, but shows significant site dependence in intestinal permeability. The permeability was found to be highest at jejunum followed by ileum ; colon. Tacrolimus is metabolized in the small intestine, ; the metabolites enter portal blood or lumen.

196. 13DMTitr
   13-O-desmethyl tacrolimus, 13-DMT or M-I [endoplasmic_reticulum] <=> 13-O-desmethyl tacrolimus, 13-DMT or M-I [cytoplasm]

197. efflux of 13-O-desmethyl tacrolimus into intestinal lumen by ABC transporter
   H2O [cytoplasm] + ATP [cytoplasm] + 13-O-desmethyl tacrolimus, 13-DMT or M-I [cytoplasm] => H+ [cytoplasm] + ADP [cytoplasm] + Orthophosphate [cytoplasm] + 13-O-desmethyl tacrolimus, 13-DMT or M-I [extracellular]
   Evidence: PMID 12190331
   Note: The metabolites of tacrolimus are better substrates of another active transporter than the parent, thus avoiding inhibition of metabolite efflux by the high concentrations of the parent drug.

198. exit of 13-O-desmethyl tacrolimus into portal blood
   13-O-desmethyl tacrolimus, 13-DMT or M-I [cytoplasm] <=> 13-O-desmethyl tacrolimus, 13-DMT or M-I [extracellular]
   Evidence: PMID 12676880, 8732283, 12676880
   Note: Tacrolimus is a drug with high permeability to the intestinal membrane ; the low oral dose, its absorption is considered to complete quickly in the upper intestine after oral administration. The authors have shown that tacrolimus is an intrinsically high-permeability drug, but shows significant site dependence in intestinal permeability. The permeability was found to be highest at jejunum followed by ileum ; colon. Tacrolimus is metabolized in the small intestine, ; the metabolites enter portal blood or lumen.

199. demthylation of 15-O-desmethyl tacrolimus to 13,15-O-didesmethyl tacrolimus in hepatocytes
   S-Adenosyl-L-Homocysteine + H+ + 15-DMT or M-III, 15-O-desmethyl tacrolimus => S-Adenosyl-L-Methionine + 13,15-O-didesmethyl tacrolimus  (endoplasmic_reticulum)

200. demethylation of 15-O-desmethyl tacrolimus to 15, 31-O-Didesmethyl-tacrolimus in hepatocytes
   S-Adenosyl-L-Homocysteine + H+ + 15-DMT or M-III, 15-O-desmethyl tacrolimus => S-Adenosyl-L-Methionine + 15, 31-O-Didesmethyl-tacrolimus  (endoplasmic_reticulum)

201. 1531TACRitr
   15, 31-O-Didesmethyl-tacrolimus [endoplasmic_reticulum] <=> 15, 31-O-Didesmethyl-tacrolimus [cytoplasm]

202. efflux of 15, 31-O-Didesmethyl-tacrolimus into bile
   H2O [cytoplasm] + ATP [cytoplasm] + 15, 31-O-Didesmethyl-tacrolimus [cytoplasm] => H+ [cytoplasm] + ADP [cytoplasm] + Orthophosphate [cytoplasm] + 15, 31-O-Didesmethyl-tacrolimus [extracellular]
   Evidence: PMID 10348790, 17965516, 12190331, 7534100
   Note: During an 11-day period, 78 to 95% of the oral dose was excreted predominantly in the feces (urinary excretion accounted for less than 3% of total radioactivity). In both urine ; feces, only trace amounts of unchanged drug were detected (0.3 ; 0.5%, respectively) indicating extensive metabolism. These data indicate that bile is the principal route of elimination. Renal clearance accounts for less than 1% of the total body clearance, suggesting that renal impairment is unlikely to affect the disposition of tacrolimus. The metabolites found in blood were demethyl-tacrolimus ; demethyl-hydroxy-ta

203. exit of 15, 31-O-Didesmethyl-tacrolimus into hepatic vein
   15, 31-O-Didesmethyl-tacrolimus [cytoplasm] => 15, 31-O-Didesmethyl-tacrolimus [extracellular]
   Evidence: PMID 10348790, 17965516, 12190331, 7534100
   Note: During an 11-day period, 78 to 95% of the oral dose was excreted predominantly in the feces (urinary excretion accounted for less than 3% of total radioactivity). In both urine ; feces, only trace amounts of unchanged drug were detected (0.3 ; 0.5%, respectively) indicating extensive metabolism. These data indicate that bile is the principal route of elimination. Renal clearance accounts for less than 1% of the total body clearance, suggesting that renal impairment is unlikely to affect the disposition of tacrolimus. The metabolites found in blood were demethyl-tacrolimus ; demethyl-hydroxy-ta

204. demethylation of 31-O-desmethyl tacrolimus to 15, 31-O-Didesmethyl-tacrolimus in hepatocytes
   S-Adenosyl-L-Homocysteine + H+ + 31-DMT or M-II, 31-O-desmethyl tacrolimus => S-Adenosyl-L-Methionine + 15, 31-O-Didesmethyl-tacrolimus  (endoplasmic_reticulum)

205. demethylation of tacrolimus to 15-O-desmethyl tacrolimus in hepatocytes
   S-Adenosyl-L-Homocysteine + H+ + Tacrolimus => S-Adenosyl-L-Methionine + 15-DMT or M-III, 15-O-desmethyl tacrolimus  (endoplasmic_reticulum)

206. 15DMTitr
   15-DMT or M-III, 15-O-desmethyl tacrolimus [endoplasmic_reticulum] <=> 15-DMT or M-III, 15-O-desmethyl tacrolimus [cytoplasm]

207. efflux of 15-O-desmethyl tacrolimus into intestinal lumen by ABC transporter
   H2O [cytoplasm] + ATP [cytoplasm] + 15-DMT or M-III, 15-O-desmethyl tacrolimus [cytoplasm] => H+ [cytoplasm] + ADP [cytoplasm] + Orthophosphate [cytoplasm] + 15-DMT or M-III, 15-O-desmethyl tacrolimus [extracellular]
   Evidence: PMID 12190331
   Note: The metabolites of tacrolimus are better substrates of another active transporter than the parent, thus avoiding inhibition of metabolite efflux by the high concentrations of the parent drug.